One subsystem of ecModel_batch (SysBioChalmers/EnzymeConstrained_humanModels), a genome-scale metabolic model of Homo sapiens: 102 reactions and 35 genes.

1. HMR_4191, EC 4.1.1.19
   arginine + H+ => agmatine + CO2  (mitochondria)
   Genes: AZIN2

2. (No1)
   agmatine [mitochondria] + H2O [mitochondria] + 9.2593e-05 prot_Q9BSE5 [extracellular] => putrescine [mitochondria] + urea [mitochondria]
   Genes: AGMAT

3. HMR_8607
   4-methylthio-2-oxobutanoic acid + glutamine + 2 H+ => glutamate + methionine  (cytosol)

4. (No1)
   arginine [cytosol] + H2O [cytosol] + 2.4539e-07 prot_P78540 [extracellular] => ornithine [cytosol] + urea [cytosol]
   Genes: ARG2

5. (No1)
   H+ [cytosol] + ornithine [cytosol] + 3.5704e-06 prot_P11926 [extracellular] => CO2 [cytosol] + putrescine [cytosol]
   Genes: ODC1

6. (No1)
   putrescine [cytosol] + S-adenosylmethioninamine [cytosol] + 0.0001462 prot_P19623 [extracellular] => 5-methylthioadenosine [cytosol] + H+ [cytosol] + spermidine [cytosol]
   Genes: SRM

7. (No1)
   5-methylthioadenosine [cytosol] + Pi [cytosol] + 4.7081e-05 prot_Q13126 [extracellular] => adenine [cytosol] + methylthioribose-1p [cytosol]
   Genes: MTAP

8. (arm)
   S-adenosylmethioninamine + spermidine => pmet_HMR_4077  (cytosol)
   Genes: SMS or SRM

9. (No1)
   pmet_HMR_4077 [cytosol] + 8.6806e-06 prot_P52788 [extracellular] => 5-methylthioadenosine [cytosol] + H+ [cytosol] + spermine [cytosol]
   Genes: SMS

10. (No2)
   0.0001462 prot_P19623 [extracellular] + pmet_HMR_4077 [cytosol] => 5-methylthioadenosine [cytosol] + H+ [cytosol] + spermine [cytosol]
   Genes: SRM

11. (reversible) (arm)
   acetyl-CoA + spermidine => pmet_HMR_6938_REV  (cytosol)
   Genes: SAT1 or SAT2

12. (reversible) (No1)
   3.1928e-05 prot_P21673 [extracellular] + pmet_HMR_6938_REV [cytosol] => CoA [cytosol] + H+ [cytosol] + N1-acetylspermidine [cytosol]
   Genes: SAT1

13. (arm)
   CoA + H+ + N1-acetylspermidine => pmet_HMR_6938  (cytosol)
   Genes: SAT1 or SAT2

14. (No1)
   4.9383e-06 prot_P21673 [extracellular] + pmet_HMR_6938 [cytosol] => acetyl-CoA [cytosol] + spermidine [cytosol]
   Genes: SAT1

15. (arm)
   acetyl-CoA + putrescine => pmet_HMR_8603  (cytosol)
   Genes: SAT1 or SAT2

16. (No1)
   0.00032375 prot_P21673 [extracellular] + pmet_HMR_8603 [cytosol] => CoA [cytosol] + H+ [cytosol] + N-acetylputrescine [cytosol]
   Genes: SAT1

17. (No1)
   H2O [cytosol] + N-acetylputrescine [cytosol] + O2 [cytosol] + 5.144e-05 prot_P21397 [extracellular] => H+ [cytosol] + H2O2 [cytosol] + N4-acetylaminobutanal [cytosol] + NH3 [cytosol]
   Genes: MAOA

18. (arm)
   H2O + N4-acetylaminobutanal + NAD+ => pmet_HMR_8605  (cytosol)
   Genes: ALDH3A2 or ALDH2 or ALDH1B1 or ALDH9A1 or ALDH7A1

19. (No1)
   7.9365e-05 prot_P51648 [extracellular] + pmet_HMR_8605 [cytosol] => 4-acetamidobutanoate [cytosol] + 2 H+ [cytosol] + NADH [cytosol]
   Genes: ALDH3A2

20. (No2)
   7.9365e-05 prot_P05091 [extracellular] + pmet_HMR_8605 [cytosol] => 4-acetamidobutanoate [cytosol] + 2 H+ [cytosol] + NADH [cytosol]
   Genes: ALDH2

21. (No3)
   7.9365e-05 prot_P30837 [extracellular] + pmet_HMR_8605 [cytosol] => 4-acetamidobutanoate [cytosol] + 2 H+ [cytosol] + NADH [cytosol]
   Genes: ALDH1B1

22. (No4)
   7.9365e-05 prot_P49189 [extracellular] + pmet_HMR_8605 [cytosol] => 4-acetamidobutanoate [cytosol] + 2 H+ [cytosol] + NADH [cytosol]
   Genes: ALDH9A1

23. (No5)
   7.9365e-05 prot_P49419 [extracellular] + pmet_HMR_8605 [cytosol] => 4-acetamidobutanoate [cytosol] + 2 H+ [cytosol] + NADH [cytosol]
   Genes: ALDH7A1

24. (No2)
   0.00032375 prot_Q96F10 [extracellular] + pmet_HMR_8603 [cytosol] => CoA [cytosol] + H+ [cytosol] + N-acetylputrescine [cytosol]
   Genes: SAT2

25. (reversible) (No1)
   NAD+ [cytosol] + spermidine [cytosol] + 0.018519 prot_P49366 [extracellular] => dehydrospermidine [cytosol] + H+ [cytosol] + NADH [cytosol]
   Genes: DHPS

26. (No1)
   dehydrospermidine [cytosol] + H+ [cytosol] + NADH [cytosol] + 0.005848 prot_P49366 [extracellular] => NAD+ [cytosol] + spermidine [cytosol]
   Genes: DHPS

27. (reversible) (No1)
   dehydrospermidine [cytosol] + 0.005848 prot_P49366 [extracellular] => 1,3-diaminopropane [cytosol] + 1-pyrroline [cytosol]
   Genes: DHPS

28. (No1)
   1,3-diaminopropane [cytosol] + 1-pyrroline [cytosol] + 0.005848 prot_P49366 [extracellular] => dehydrospermidine [cytosol]
   Genes: DHPS

29. (No2)
   4.9383e-06 prot_Q96F10 [extracellular] + pmet_HMR_6938 [cytosol] => acetyl-CoA [cytosol] + spermidine [cytosol]
   Genes: SAT2

30. (reversible) (No2)
   3.1928e-05 prot_Q96F10 [extracellular] + pmet_HMR_6938_REV [cytosol] => CoA [cytosol] + H+ [cytosol] + N1-acetylspermidine [cytosol]
   Genes: SAT2

31. (No1)
   H2O [cytosol] + O2 [cytosol] + putrescine [cytosol] + 2.5253e-06 prot_O75106 [extracellular] => 4-aminobutanal [cytosol] + H+ [cytosol] + H2O2 [cytosol] + NH3 [cytosol]
   Genes: AOC2

32. (reversible) (No1)
   acetate [cytosol] + ornithine [cytosol] + 1.5694e-06 prot_Q03154 [extracellular] => H2O [cytosol] + N-acetylornithine [cytosol]
   Genes: ACY1

33. (No1)
   H2O [cytosol] + N-acetylornithine [cytosol] + 1.5694e-06 prot_Q03154 [extracellular] => acetate [cytosol] + ornithine [cytosol]
   Genes: ACY1

34. (No1)
   CO2 [mitochondria] + H2O [mitochondria] + 6.6138e-11 prot_Q9Y2D0 [extracellular] => H+ [mitochondria] + HCO3- [mitochondria]
   Genes: CA5B

35. (No1)
   H+ [cytosol] + SAM [cytosol] + 1.0265e-06 prot_P17707 [extracellular] => CO2 [cytosol] + S-adenosylmethioninamine [cytosol]
   Genes: AMD1

36. (No1)
   H+ + ornithine + 3.5704e-06 prot_P11926 => CO2 + putrescine  (extracellular)
   Genes: ODC1

37. (No1)
   arginine [mitochondria] + H2O [mitochondria] + 2.4539e-07 prot_P78540 [extracellular] => ornithine [mitochondria] + urea [mitochondria]
   Genes: ARG2

38. (No1)
   AKG [mitochondria] + ornithine [mitochondria] + 2.8534e-06 prot_P04181 [extracellular] => glutamate [mitochondria] + L-glutamate 5-semialdehyde [mitochondria]
   Genes: OAT

39. (No1)
   glutamate [mitochondria] + 2 H+ [mitochondria] + NADH [mitochondria] + 2.3148e-05 prot_P30038 [extracellular] => H2O [mitochondria] + L-glutamate 5-semialdehyde [mitochondria] + NAD+ [mitochondria]
   Genes: ALDH4A1

40. (reversible) (No1)
   H2O [mitochondria] + L-glutamate 5-semialdehyde [mitochondria] + NAD+ [mitochondria] + 2.3148e-05 prot_P30038 [extracellular] => glutamate [mitochondria] + 2 H+ [mitochondria] + NADH [mitochondria]
   Genes: ALDH4A1

41. (No1)
   ATP [mitochondria] + glutamate [mitochondria] + 3.1271e-06 prot_P54886 [extracellular] => ADP [mitochondria] + glutamyl-5-phosphate [mitochondria]
   Genes: ALDH18A1

42. (No1)
   glutamyl-5-phosphate [mitochondria] + H+ [mitochondria] + NADPH [mitochondria] + 3.1271e-06 prot_P54886 [extracellular] => L-glutamate 5-semialdehyde [mitochondria] + NADP+ [mitochondria] + Pi [mitochondria]
   Genes: ALDH18A1

43. (reversible) (No1)
   glutamate [mitochondria] + L-glutamate 5-semialdehyde [mitochondria] + 2.8534e-06 prot_P04181 [extracellular] => AKG [mitochondria] + ornithine [mitochondria]
   Genes: OAT

44. (arm)
   AKG + O2 + proline => pmet_HMR_4777  (mitochondria)
   Genes: P4HA2 or P4HA1

45. (No1)
   3.5613e-05 prot_O15460 [extracellular] + pmet_HMR_4777 [mitochondria] => CO2 [mitochondria] + succinate [mitochondria] + trans-4-hydroxy-L-proline [mitochondria]
   Genes: P4HA2

46. (arm)
   NAD+ + trans-4-hydroxy-L-proline => pmet_HMR_4779  (mitochondria)
   Genes: PYCR3 or PYCR2 or PYCR1

47. (No1)
   1.2742e-06 prot_Q53H96 [extracellular] + pmet_HMR_4779 [mitochondria] => 2 H+ [mitochondria] + L-1-pyrroline-3-hydroxy-5-carboxylate [mitochondria] + NADH [mitochondria]
   Genes: PYCR3

48. (No1)
   2 H2O [mitochondria] + L-1-pyrroline-3-hydroxy-5-carboxylate [mitochondria] + NAD+ [mitochondria] + 2.3148e-05 prot_P30038 [extracellular] => H+ [mitochondria] + L-erythro-4-hydroxyglutamate [mitochondria] + NADH [mitochondria]
   Genes: ALDH4A1

49. (arm)
   AKG + L-erythro-4-hydroxyglutamate => pmet_HMR_4786  (mitochondria)
   Genes: GOT1 or GOT2

50. (No1)
   8.6266e-07 prot_P17174 [extracellular] + pmet_HMR_4786 [mitochondria] => 4-hydroxy-2-oxoglutarate [mitochondria] + glutamate [mitochondria]
   Genes: GOT1

51. (No2)
   6.3131e-07 prot_P00505 [extracellular] + pmet_HMR_4786 [mitochondria] => 4-hydroxy-2-oxoglutarate [mitochondria] + glutamate [mitochondria]
   Genes: GOT2

52. (No1)
   2 H+ [mitochondria] + L-erythro-4-hydroxyglutamate [mitochondria] + NADH [mitochondria] + 2.3148e-05 prot_P30038 [extracellular] => H2O [mitochondria] + L-4-hydroxyglutamate semialdehyde [mitochondria] + NAD+ [mitochondria]
   Genes: ALDH4A1

53. (reversible) (No1)
   L-4-hydroxyglutamate semialdehyde [mitochondria] + 2.3148e-05 prot_P30038 [extracellular] => H+ [mitochondria] + H2O [mitochondria] + L-1-pyrroline-3-hydroxy-5-carboxylate [mitochondria]
   Genes: ALDH4A1

54. (No1)
   2 H2O [mitochondria] + L-1-pyrroline-3-hydroxy-5-carboxylate [mitochondria] + NADP+ [mitochondria] + 9.2593e-05 prot_P30038 [extracellular] => H+ [mitochondria] + L-erythro-4-hydroxyglutamate [mitochondria] + NADPH [mitochondria]
   Genes: ALDH4A1

55. (No1)
   L-erythro-4-hydroxyglutamate [mitochondria] + OAA [mitochondria] + 6.3131e-07 prot_P00505 [extracellular] => 4-hydroxy-2-oxoglutarate [mitochondria] + aspartate [mitochondria]
   Genes: GOT2

56. (No1)
   H+ [mitochondria] + H2O [mitochondria] + L-1-pyrroline-3-hydroxy-5-carboxylate [mitochondria] + 2.3148e-05 prot_P30038 [extracellular] => L-4-hydroxyglutamate semialdehyde [mitochondria]
   Genes: ALDH4A1

57. (reversible) (No1)
   H2O [mitochondria] + L-4-hydroxyglutamate semialdehyde [mitochondria] + NAD+ [mitochondria] + 2.3148e-05 prot_P30038 [extracellular] => 2 H+ [mitochondria] + L-erythro-4-hydroxyglutamate [mitochondria] + NADH [mitochondria]
   Genes: ALDH4A1

58. (No2)
   1.2742e-06 prot_Q96C36 [extracellular] + pmet_HMR_4779 [mitochondria] => 2 H+ [mitochondria] + L-1-pyrroline-3-hydroxy-5-carboxylate [mitochondria] + NADH [mitochondria]
   Genes: PYCR2

59. (No3)
   1.2742e-06 prot_P32322 [extracellular] + pmet_HMR_4779 [mitochondria] => 2 H+ [mitochondria] + L-1-pyrroline-3-hydroxy-5-carboxylate [mitochondria] + NADH [mitochondria]
   Genes: PYCR1

60. (arm)
   NADP+ + trans-4-hydroxy-L-proline => pmet_HMR_4781  (mitochondria)
   Genes: PYCR3 or PYCR2 or PYCR1

61. (No1)
   5.0505e-06 prot_Q53H96 [extracellular] + pmet_HMR_4781 [mitochondria] => 2 H+ [mitochondria] + L-1-pyrroline-3-hydroxy-5-carboxylate [mitochondria] + NADPH [mitochondria]
   Genes: PYCR3

62. (No2)
   5.0505e-06 prot_Q96C36 [extracellular] + pmet_HMR_4781 [mitochondria] => 2 H+ [mitochondria] + L-1-pyrroline-3-hydroxy-5-carboxylate [mitochondria] + NADPH [mitochondria]
   Genes: PYCR2

63. (No3)
   5.0505e-06 prot_P32322 [extracellular] + pmet_HMR_4781 [mitochondria] => 2 H+ [mitochondria] + L-1-pyrroline-3-hydroxy-5-carboxylate [mitochondria] + NADPH [mitochondria]
   Genes: PYCR1

64. (No2)
   3.5613e-05 prot_P13674 [extracellular] + pmet_HMR_4777 [mitochondria] => CO2 [mitochondria] + succinate [mitochondria] + trans-4-hydroxy-L-proline [mitochondria]
   Genes: P4HA1

65. (reversible) (No1)
   L-glutamate 5-semialdehyde [mitochondria] + 3.9683e-05 prot_P30038 [extracellular] => 1-pyrroline-5-carboxylate [mitochondria] + H+ [mitochondria] + H2O [mitochondria]
   Genes: ALDH4A1

66. (No1)
   1-pyrroline-5-carboxylate [mitochondria] + H+ [mitochondria] + H2O [mitochondria] + 0.00018519 prot_P30038 [extracellular] => L-glutamate 5-semialdehyde [mitochondria]
   Genes: ALDH4A1

67. (arm)
   1-pyrroline-5-carboxylate + 2 H+ + NADH => pmet_HMR_3837  (mitochondria)
   Genes: PYCR3 or PYCR2 or PYCR1

68. (No1)
   1.2742e-06 prot_Q53H96 [extracellular] + pmet_HMR_3837 [mitochondria] => NAD+ [mitochondria] + proline [mitochondria]
   Genes: PYCR3

69. (No2)
   1.2742e-06 prot_Q96C36 [extracellular] + pmet_HMR_3837 [mitochondria] => NAD+ [mitochondria] + proline [mitochondria]
   Genes: PYCR2

70. (No3)
   1.2742e-06 prot_P32322 [extracellular] + pmet_HMR_3837 [mitochondria] => NAD+ [mitochondria] + proline [mitochondria]
   Genes: PYCR1

71. (arm)
   1-pyrroline-5-carboxylate + 2 H+ + NADPH => pmet_HMR_8609  (mitochondria)
   Genes: PYCR3 or PYCR2 or PYCR1

72. (No1)
   3.7538e-06 prot_Q53H96 [extracellular] + pmet_HMR_8609 [mitochondria] => NADP+ [mitochondria] + proline [mitochondria]
   Genes: PYCR3

73. (No2)
   3.7538e-06 prot_Q96C36 [extracellular] + pmet_HMR_8609 [mitochondria] => NADP+ [mitochondria] + proline [mitochondria]
   Genes: PYCR2

74. (No3)
   3.7538e-06 prot_P32322 [extracellular] + pmet_HMR_8609 [mitochondria] => NADP+ [mitochondria] + proline [mitochondria]
   Genes: PYCR1

75. (No1)
   FAD [mitochondria] + sarcosine [mitochondria] + THF [mitochondria] + 0.0042735 prot_Q9UL12 [extracellular] => 5,10-methylene-THF [mitochondria] + FADH2 [mitochondria] + glycine [mitochondria]
   Genes: SARDH

76. (No1)
   1-pyrroline-5-carboxylate [cytosol] + H+ [cytosol] + H2O [cytosol] + 0.00018519 prot_P30038 [extracellular] => L-glutamate 5-semialdehyde [cytosol]
   Genes: ALDH4A1

77. (reversible) (No1)
   L-glutamate 5-semialdehyde [cytosol] + 3.9683e-05 prot_P30038 [extracellular] => 1-pyrroline-5-carboxylate [cytosol] + H+ [cytosol] + H2O [cytosol]
   Genes: ALDH4A1

78. (arm)
   1-pyrroline-5-carboxylate + 2 H+ + NADPH => pmet_HMR_3833  (cytosol)
   Genes: PYCR3 or PYCR2 or PYCR1

79. (No1)
   pmet_HMR_3833 [cytosol] + 3.7538e-06 prot_Q53H96 [extracellular] => NADP+ [cytosol] + proline [cytosol]
   Genes: PYCR3

80. (arm)
   AKG + O2 + proline => pmet_HMR_4776  (cytosol)
   Genes: P4HA2 or P4HA1

81. (No1)
   pmet_HMR_4776 [cytosol] + 3.5613e-05 prot_O15460 [extracellular] => CO2 [cytosol] + succinate [cytosol] + trans-4-hydroxy-L-proline [cytosol]
   Genes: P4HA2

82. (arm)
   NAD+ + trans-4-hydroxy-L-proline => pmet_HMR_4778  (cytosol)
   Genes: PYCR3 or PYCR2 or PYCR1

83. (No1)
   1.2742e-06 prot_Q53H96 [extracellular] + pmet_HMR_4778 [cytosol] => 2 H+ [cytosol] + L-1-pyrroline-3-hydroxy-5-carboxylate [cytosol] + NADH [cytosol]
   Genes: PYCR3

84. (No2)
   1.2742e-06 prot_Q96C36 [extracellular] + pmet_HMR_4778 [cytosol] => 2 H+ [cytosol] + L-1-pyrroline-3-hydroxy-5-carboxylate [cytosol] + NADH [cytosol]
   Genes: PYCR2

85. (No3)
   1.2742e-06 prot_P32322 [extracellular] + pmet_HMR_4778 [cytosol] => 2 H+ [cytosol] + L-1-pyrroline-3-hydroxy-5-carboxylate [cytosol] + NADH [cytosol]
   Genes: PYCR1

86. (arm)
   NADP+ + trans-4-hydroxy-L-proline => pmet_HMR_4780  (cytosol)
   Genes: PYCR3 or PYCR2 or PYCR1

87. (No1)
   5.0505e-06 prot_Q53H96 [extracellular] + pmet_HMR_4780 [cytosol] => 2 H+ [cytosol] + L-1-pyrroline-3-hydroxy-5-carboxylate [cytosol] + NADPH [cytosol]
   Genes: PYCR3

88. (No2)
   5.0505e-06 prot_Q96C36 [extracellular] + pmet_HMR_4780 [cytosol] => 2 H+ [cytosol] + L-1-pyrroline-3-hydroxy-5-carboxylate [cytosol] + NADPH [cytosol]
   Genes: PYCR2

89. (No3)
   5.0505e-06 prot_P32322 [extracellular] + pmet_HMR_4780 [cytosol] => 2 H+ [cytosol] + L-1-pyrroline-3-hydroxy-5-carboxylate [cytosol] + NADPH [cytosol]
   Genes: PYCR1

90. (No2)
   pmet_HMR_4776 [cytosol] + 3.5613e-05 prot_P13674 [extracellular] => CO2 [cytosol] + succinate [cytosol] + trans-4-hydroxy-L-proline [cytosol]
   Genes: P4HA1

91. (No2)
   pmet_HMR_3833 [cytosol] + 3.7538e-06 prot_Q96C36 [extracellular] => NADP+ [cytosol] + proline [cytosol]
   Genes: PYCR2

92. (No3)
   pmet_HMR_3833 [cytosol] + 3.7538e-06 prot_P32322 [extracellular] => NADP+ [cytosol] + proline [cytosol]
   Genes: PYCR1

93. (arm)
   1-pyrroline-5-carboxylate + 2 H+ + NADH => pmet_HMR_3835  (cytosol)
   Genes: PYCR3 or PYCR2 or PYCR1

94. (No1)
   1.2742e-06 prot_Q53H96 [extracellular] + pmet_HMR_3835 [cytosol] => NAD+ [cytosol] + proline [cytosol]
   Genes: PYCR3

95. (No2)
   1.2742e-06 prot_Q96C36 [extracellular] + pmet_HMR_3835 [cytosol] => NAD+ [cytosol] + proline [cytosol]
   Genes: PYCR2

96. (No3)
   1.2742e-06 prot_P32322 [extracellular] + pmet_HMR_3835 [cytosol] => NAD+ [cytosol] + proline [cytosol]
   Genes: PYCR1

97. (No1)
   creatine [cytosol] + H+ [cytosol] + SAH [cytosol] + 7.3099e-05 prot_Q14353 [extracellular] => guanidinoacetate [cytosol] + SAM [cytosol]
   Genes: GAMT

98. (reversible) (No1)
   guanidinoacetate [cytosol] + SAM [cytosol] + 0.0034294 prot_Q14353 [extracellular] => creatine [cytosol] + H+ [cytosol] + SAH [cytosol]
   Genes: GAMT

99. (No1)
   4-aminobutyrate [cytosol] + ATP [cytosol] + histidine [cytosol] + 5.9577e-05 prot_A5YM72 [extracellular] => AMP [cytosol] + 2 H+ [cytosol] + homocarnosine [cytosol] + PPi [cytosol]
   Genes: CARNS1

100. (No1)
   H+ [cytosol] + H2O [cytosol] + homocarnosine [cytosol] + 4.4803e-06 prot_Q96KP4 [extracellular] => 4-aminobutyrate [cytosol] + histidine [cytosol]
   Genes: CNDP2

101. (No1)
   ADP [mitochondria] + creatine-phosphate [mitochondria] + H+ [mitochondria] + 5.7475e-07 prot_P12277 [extracellular] => ATP [mitochondria] + creatine [mitochondria]
   Genes: CKB

102. (reversible) (No1)
   ATP [mitochondria] + creatine [mitochondria] + 6.6613e-07 prot_P12277 [extracellular] => ADP [mitochondria] + creatine-phosphate [mitochondria] + H+ [mitochondria]
   Genes: CKB

Genes: AZIN2, ALDH4A1, OAT, ARG2, PYCR3, PYCR2, PYCR1, ALDH18A1, CA5B, AMD1, SRM, SMS, ODC1, AGMAT, GAMT, CARNS1, CNDP2, P4HA2, P4HA1, GOT1, GOT2, MTAP, SAT1, SAT2, DHPS, ACY1, CKB, SARDH, MAOA, ALDH3A2, ALDH2, ALDH1B1, ALDH9A1, ALDH7A1, AOC2

Subsystem: Arginine and proline metabolism